One subsystem of AGORA2 Campylobacter coli 1148, a genome-scale metabolic model of Campylobacter coli 1148, version 2.01: 132 reactions and 109 genes.

- ATP + H2O -> ADP + H+ + phosphate in the cytosol. Demand for ATP, Cytosolic, no gene assigned.
- -> DNA replication in the cytosol. DNA replication, encoded by (CCO25_RS03565 or CCO25_RS00695 or WP_002804945.1) and unknown genes and (CCO25_RS04215 or gyrA [WP_002779062.1]) and CCO25_RS04670 and CCO25_RS08435 and (FOC43_RS02270 [WP_002777084.1] or CCO25_RS04455 or CCO25_RS00445 or WP_002809063.1) and unknown genes and FOC43_RS07030 [WP_002779410.1] and (CCO25_RS07535 or WP_002799925.1) and CCO25_RS07525 and CCO25_RS02740 and CCO25_RS04860 and unknown genes and CCO25_RS07530 and (topA [WP_002789823.1] or CCO25_RS07285) and unknown gene.
- -> Protein biosynthesis in the cytosol. Protein biosynthesis, encoded by CCO25_RS04450 and CCO25_RS05370 and CCO25_RS05375 and CCO25_RS08025 and CCO25_RS04025 and CCO25_RS04460 and CCO25_RS06580 and CCO25_RS04710 and CCO25_RS01465 and CCO25_RS03300 and CCO25_RS04405 and CCO25_RS07345 and CCO25_RS07055 and CCO25_RS08075 and CCO25_RS07335 and CCO25_RS07380 and CCO25_RS06955 and CCO25_RS07305 and CCO25_RS02170 and CCO25_RS05010 and CCO25_RS07340 and CCO25_RS08070 and CCO25_RS07020 and CCO25_RS04740 and CCO25_RS05130 and CCO25_RS05280 and CCO25_RS08370 and CCO25_RS07355 and CCO25_RS07375 and CCO25_RS07330 and (CCO25_RS01315 or fmt [WP_002779405.1]) and CCO25_RS06020 and CCO25_RS03425 and CCO25_RS01115 and CCO25_RS02350 and CCO25_RS07310 and CCO25_RS03420 and CCO25_RS05595 and CCO25_RS07370 and CCO25_RS07365 and CCO25_RS02320 and CCO25_RS06950 and unknown gene and CCO25_RS07300 and CCO25_RS07350 and (WP_002792379.1 or CCO25_RS00635) and CCO25_RS05355 and CCO25_RS03770 and CCO25_RS06880 and CCO25_RS03920 and CCO25_RS07395 and CCO25_RS03915 and CCO25_RS07315 and CCO25_RS07110 and CCO25_RS07390 and CCO25_RS04555 and CCO25_RS05600 and CCO25_RS07385 and CCO25_RS07325 and CCO25_RS07360 and CCO25_RS00810 and unknown gene and CCO25_RS04690 and CCO25_RS07320 and CCO25_RS07025 and CCO25_RS05380 and CCO25_RS05365 and CCO25_RS07030 and CCO25_RS01715 and CCO25_RS04135 and unknown gene and CCO25_RS03675 and CCO25_RS04400 and CCO25_RS08165 and CCO25_RS08010 and CCO25_RS04915 and CCO25_RS06025.
- -> RNA transcription in the cytosol. RNA transcription, encoded by CCO25_RS07190 and (rnc [WP_002778874.1] or CCO25_RS03580) and CCO25_RS06565 and unknown gene and CCO25_RS01415 and (rnpA [WP_002776865.1] or CCO25_RS01710) and (CCO25_RS00930 or rpoD [WP_002778994.1]) and unknown gene and CCO25_RS07015 and unknown gene and CCO25_RS04695 and CCO25_RS07010 and CCO25_RS05360.
Boundary reactions, cytosol, leaves the system: 4-Hydroxy-benzyl alcohol; 5-deoxyribose; 5-Methylthio-D-ribose; S-Adenosyl-4-methylthio-2-oxobutanoate; Sodium; Biotin; 5-Deoxyadenosine; KDO(2)-lipid IV(A) with laurate; [ThiS protein].
Boundary reactions, cytosol, both ways: 4,5-dihydroxy-2,3-pentanedione; Produced biomass; Sulfur; Thiocarboxy-[ThiS protein].
Boundary reactions, extracellular space, both ways: (S)-propane-1,2-diol; 2-Demethylmenaquinone 8; 7-Aminoclonazepam; chenodeoxycholate; Acetate; Adenine; 2-Oxoglutarate; L-alanyl-L-aspartate; L-alanyl-L-glutamine; L-alanyl-L-glutamate; L-alanylglycine; L-alanyl-L-histidine; L-alanyl-L-leucine; L-alanyl-L-threonine; 7-Amino Nitrozepam; L-asparagine; arsenite; arsenate; L-aspartate; Biotin; benzoate; Benzamide; calcium(2+); Cadmium; L-cysteinylglycine; Chloramphenicol; Cholate; Chloride; Carbon dioxide; Co2+; Cu2+; L-cysteine; Clonazepam; deoxycholic acid; laurate; glycochenodeoxycholate; Dimethyl sulfide; Dimethyl sulfoxide; Fe2+; Fe3+; Ferrichrome; L-fucose; Fumarate; D-Galactose; glycolaldehyde; glycocholate; D-glucose; L-glutamine; L-glutamate; Glycine; Glycyl-L-asparagine; Glycyl-L-aspartate; Gly-Cys; Glycyl-L-glutamine; Glycyl-L-glutamate; Glycylleucine; Glycyl-L-methionine; Glycylphenylalanine; Glycylproline; Glycyl-L-tyrosine; proton; Water; Hydrogen sulfide; Hg2+; L-isoleucine; potassium; D-lactate; L-lactate; L-leucine; L-malate; methanol; D-Methionine; L-methionine; L-methionyl-L-alanine; L-methionine-R-sulfoxide; L-Methionine Sulfoxide; magnesium; Mn2+; Menaquinone 8; Sodium; Nicotinate; Nicotinamide; Nitrosochloramphenicol; Ammonium; NMN; Nitrite; Nitrate; Nitrazepam, Benzalin, Neozepam; O2; oxalate(2-); Lead; p-Cresol; Protoheme; hydrogenphosphate; Pimelate; (R)-Pantothenate; Propionate; Diphosphate; L-proline; Pyruvate; Riboflavin; L-serine; sulfate; Spermidine; Succinate; Taurine; taurocholate; taurochenodeoxycholate; Taurodeoxycholic acid; Thiamin; trimethylamine; Trimethylamine N-oxide; tetradecanoate (n-C14:0); L-valine; Zinc.

Genes: CCO25_RS03565, CCO25_RS00695, WP_002804945.1, CCO25_RS04215, gyrA, CCO25_RS04670, CCO25_RS08435, FOC43_RS02270, CCO25_RS04455, CCO25_RS00445, WP_002809063.1, FOC43_RS07030, CCO25_RS07535, WP_002799925.1, CCO25_RS07525, CCO25_RS02740, CCO25_RS04860, CCO25_RS07530, topA, CCO25_RS07285, CCO25_RS04450, CCO25_RS05370, CCO25_RS05375, CCO25_RS08025, CCO25_RS04025, CCO25_RS04460, CCO25_RS06580, CCO25_RS04710, CCO25_RS01465, CCO25_RS03300, CCO25_RS04405, CCO25_RS07345, CCO25_RS07055, CCO25_RS08075, CCO25_RS07335, CCO25_RS07380, CCO25_RS06955, CCO25_RS07305, CCO25_RS02170, CCO25_RS05010, CCO25_RS07340, CCO25_RS08070, CCO25_RS07020, CCO25_RS04740, CCO25_RS05130, CCO25_RS05280, CCO25_RS08370, CCO25_RS07355, CCO25_RS07375, CCO25_RS07330, CCO25_RS01315, fmt, CCO25_RS06020, CCO25_RS03425, CCO25_RS01115, CCO25_RS02350, CCO25_RS07310, CCO25_RS03420, CCO25_RS05595, CCO25_RS07370, CCO25_RS07365, CCO25_RS02320, CCO25_RS06950, CCO25_RS07300, CCO25_RS07350, WP_002792379.1, CCO25_RS00635, CCO25_RS05355, CCO25_RS03770, CCO25_RS06880, CCO25_RS03920, CCO25_RS07395, CCO25_RS03915, CCO25_RS07315, CCO25_RS07110, CCO25_RS07390, CCO25_RS04555, CCO25_RS05600, CCO25_RS07385, CCO25_RS07325, CCO25_RS07360, CCO25_RS00810, CCO25_RS04690, CCO25_RS07320, CCO25_RS07025, CCO25_RS05380, CCO25_RS05365, CCO25_RS07030, CCO25_RS01715, CCO25_RS04135, CCO25_RS03675, CCO25_RS04400, CCO25_RS08165, CCO25_RS08010, CCO25_RS04915, CCO25_RS06025, CCO25_RS07190, rnc, CCO25_RS03580, CCO25_RS06565, CCO25_RS01415, rnpA, CCO25_RS01710, CCO25_RS00930, rpoD, CCO25_RS07015, CCO25_RS04695, CCO25_RS07010, CCO25_RS05360

Subsystem: Exchange/demand reaction